KBase model GCF_000179395.2: Phenylalanine, tyrosine and tryptophan biosynthesis
Organism: Corynebacterium variabile DSM 44702
19 reactions and 15 genes.
The model file names no subsystems; reactions are grouped by the subsystem or pathway that their identifiers have in BiGG, VMH, KEGG or MetaCyc, so a group may be only a fragment of its pathway.

- NADP + Pretyrosine → NADPH + CO2 + L-Tyrosine in the cytosol. L-arogenate:NADP+ oxidoreductase (EC 1.3.1.78, 1.3.1.79), encoded by CVAR_RS13315.
- NADP + Shikimate ⇌ NADPH + H+ + 3-Dehydroshikimate in the cytosol. Shikimate:NADP+ 3-oxidoreductase (EC 1.1.1.25, 1.1.1.282), encoded by CVAR_RS08000.
- Oxaloacetate + Pretyrosine ⇌ L-Aspartate + Prephenate in the cytosol. L-arogenate:2-oxoglutarate aminotransferase (EC 2.6.1.57, 2.6.1.78), encoded by CVAR_RS13390.
- H+ + Prephenate → H2O + CO2 + Phenylpyruvate in the cytosol. prephenate hydro-lyase (decarboxylating; phenylpyruvate-forming) (EC 4.2.1.51, 4.2.1.91), encoded by CVAR_RS01110.
- H2O + Phosphoenolpyruvate + D-Erythrose4-phosphate → Phosphate + DAHP in the cytosol. Phosphoenolpyruvate:D-erythrose-4-phosphate C-(1-carboxyvinyl)transferase (phosphate hydrolysing, 2-carboxy-2-oxoethyl-forming) (EC 2.5.1.54, 4.1.2.15), encoded by CVAR_RS06105.
- DAHP → Phosphate + 5-Dehydroquinate in the cytosol. 2-Dehydro-3-deoxy-D-arabino-heptonate 7-phosphate phosphate-lyase (cyclyzing) (EC 4.2.3.4), encoded by CVAR_RS07985.
- 5-Dehydroquinate → H2O + 3-Dehydroshikimate in the cytosol. 3-Dehydroquinate hydro-lyase (EC 4.2.1.10), encoded by CVAR_RS07980.
- NAD + Pretyrosine → NADH + CO2 + L-Tyrosine in the cytosol. L-arogenate:NAD+ oxidoreductase (EC 1.3.1.43, 1.3.1.79), encoded by CVAR_RS13315.
- ATP + Shikimate → ADP + H+ + 3-phosphoshikimate in the cytosol. ATP:shikimate 3-phosphotransferase (EC 2.7.1.71), no gene assigned.
- Phosphoenolpyruvate + 3-phosphoshikimate ⇌ Phosphate + 5-O--1-Carboxyvinyl-3-phosphoshikimate in the cytosol. Phosphoenolpyruvate:3-phosphoshikimate 5-O-(1-carboxyvinyl)-transferase (EC 2.5.1.19), encoded by CVAR_RS11275.
- 5-O--1-Carboxyvinyl-3-phosphoshikimate → Phosphate + Chorismate in the cytosol. 5-O-(1-Carboxyvinyl)-3-phosphoshikimate phosphate-lyase (chorismate-forming) (EC 4.2.3.5), encoded by CVAR_RS07990.
- L-Glutamine + Chorismate → Pyruvate + L-Glutamate + H+ + Anthranilate in the cytosol. Chorismate pyruvate-lyase (amino-accepting) (EC 4.1.3.27), encoded by CVAR_RS06450 and CVAR_RS00325.
- Anthranilate + PRPP → PPi + H+ + N-5-phosphoribosyl-anthranilate in the cytosol. N-(5-Phospho-D-ribosyl)anthranilate:pyrophosphate phosphoribosyl-transferase (EC 2.4.2.18), encoded by CVAR_RS06035.
- N-5-phosphoribosyl-anthranilate → 1-(2-carboxyphenylamino)-1-deoxyribulose 5-phosphate in the cytosol. N-(5-Phospho-beta-D-ribosyl)anthranilate ketol-isomerase (EC 5.3.1.24), no gene assigned.
- H+ + 1-(2-carboxyphenylamino)-1-deoxyribulose 5-phosphate → H2O + CO2 + Indoleglycerol phosphate in the cytosol. 1-(2-Carboxyphenylamino)-1-deoxy-D-ribulose-5-phosphate carboxy-lyase(cyclizing) (EC 4.1.1.48), encoded by CVAR_RS06460.
- Indoleglycerol phosphate ⇌ Glyceraldehyde3-phosphate + indol in the cytosol. (1S,2R)-1-C-(indol-3-yl)glycerol 3-phosphate D-glyceraldehyde-3-phosphate-lyase (EC 4.1.2.8, 4.2.1.20), encoded by CVAR_RS06470 and CVAR_RS06465.
- L-Serine + indol → H2O + L-Tryptophan in the cytosol. L-serine hydro-lyase (adding indole; L-tryptophan-forming) (EC 4.2.1.122, 4.2.1.20), encoded by CVAR_RS06470 and CVAR_RS06465.
- NH3 + Chorismate → H2O + Pyruvate + H+ + Anthranilate in the cytosol. chorismate pyruvate-lyase (amino-accepting; anthranilate-forming) (EC 4.1.3.27), encoded by CVAR_RS06450 and CVAR_RS00325.
- Chorismate → Prephenate in the cytosol. Chorismate pyruvatemutase (EC 5.4.99.5), no gene assigned.

Genes: CVAR_RS06470, CVAR_RS06465, CVAR_RS13315, CVAR_RS07985, CVAR_RS06450, CVAR_RS00325, CVAR_RS08000, CVAR_RS01110, CVAR_RS07990, CVAR_RS13390, CVAR_RS06035, CVAR_RS11275, CVAR_RS07980, CVAR_RS06105, CVAR_RS06460